Pathway: Naphthalene degradation - Rhodopseudomonas palustris BisA53
KEGG pathway rpe00626
Organism: Rhodopseudomonas palustris BisA53 (Prokaryotes > Bacteria > Alphaproteobacteria > Rhodopseudomonas)
Projected from a reference pathway through KEGG orthologs, so not all of it need apply to this organism.
Class: Metabolism > Xenobiotics biodegradation and metabolism

## Reactions
1-Hydroxymethylnaphthalene => 1-Naphthaldehyde. 1-Hydroxymethylnaphthalene + NAD+ <=> 1-Naphthaldehyde + NADH + H+ (R06917, EC 1.1.1.1). Catalysed by S-(hydroxymethyl)glutathione dehydrogenase / alcohol dehydrogenase: RPE_4678; acetaldehyde dehydrogenase / alcohol dehydrogenase: RPE_3692; alcohol dehydrogenase, propanol-preferring: RPE_3298.
(2-Naphthyl)methanol => 2-Naphthaldehyde. (2-Naphthyl)methanol + NAD+ <=> 2-Naphthaldehyde + NADH + H+ (R06927, EC 1.1.1.1). Catalysed by S-(hydroxymethyl)glutathione dehydrogenase / alcohol dehydrogenase: RPE_4678; acetaldehyde dehydrogenase / alcohol dehydrogenase: RPE_3692; alcohol dehydrogenase, propanol-preferring: RPE_3298.
